De Novo Triacylglycerol Biosynthesis TG(15:0/18:3(9Z,12Z,15Z)/22:6(4Z,7Z,10Z,13Z,16Z,19Z)) (SMP0017483, PW018358)

Organism: Homo sapiens
Category: Metabolic

Summary
A triglyceride (TG, triacylglycerol, TAG, or triacylglyceride) is an ester derived from glycerol and three fatty acids. Triglycerides are the main constituents of body fat in humans and other animals, as well as vegetable fat. They are also present in the blood to enable the bidirectional transference of adipose fat and blood glucose from the liver, and are a major component of human skin oils. (Wikipedia) De novo biosynthesis of triglycerides is also known as the phosphatidic acid pathway, and it is mainly associated with the liver and adipose tissue. All membrane-localized enzymes are coloured dark green in the image. First, dihydroxyacetone phosphate (or glycerone phosphate) from glycolysis is used by the cytosolic enzyme glycerol-3-phosphate dehydrogenase [NAD(+)] to synthesize sn-glycerol 3-phosphate. Second, the mitochondrial outer membrane enzyme glycerol-3-phosphate acyltransferase esterifies an acyl-group to the sn-1 position of sn-glycerol 3-phosphate to form 1-acyl-sn-glycerol 3-phosphate (lysophosphatidic acid or LPA). The next three steps are localized to the endoplasmic reticulum membrane. The enzyme 1-acyl-sn-glycerol-3-phosphate acyltransferase converts LPA into phosphatidic acid (1,2-diacyl-sn-glycerol 3-phosphate) by esterifying an acyl-group to the sn-2 position of the glycerol backbone. Next, magnesium-dependent phosphatidate phosphatase catalyzes the conversion of phosphatidic acid into diacylglycerol. Last, the enzyme diacylglycerol O-acyltransferase synthesizes triacylglycerol from diacylglycerol and a fatty acyl-CoA.

Reactions
1. NADH + Dihydroxyacetone phosphate + Hydrogen Ion => NAD + Glycerol 3-phosphate; catalyst: Glycerol-3-phosphate dehydrogenase [NAD(+)], cytoplasmic (GPD1)
2. Pentadecanoyl-CoA + Glycerol 3-phosphate => Coenzyme A + LPA(15:0/0:0); catalyst: Glycerol-3-phosphate acyltransferase 1, mitochondrial (GPAM)
3. alpha-Linolenoyl-CoA + LPA(15:0/0:0) => Coenzyme A + PA(15:0/18:3(9Z,12Z,15Z)); catalyst: 1-acyl-sn-glycerol-3-phosphate acyltransferase alpha (AGPAT1)
4. Water + PA(15:0/18:3(9Z,12Z,15Z)) => DG(15:0/18:3(9Z,12Z,15Z)/0:0) + Phosphate; catalyst: Phosphatidate phosphatase LPIN1 (LPIN1)
5. Docosahexaenoyl-CoA + DG(15:0/18:3(9Z,12Z,15Z)/0:0) => Coenzyme A + TG(15:0/18:3(9Z,12Z,15Z)/22:6(4Z,7Z,10Z,13Z,16Z,19Z)); catalyst: Diacylglycerol O-acyltransferase 1 (DGAT1)

Linked pathways
Glycolysis via Dihydroxyacetone phosphate

Proteins
Glycerol-3-phosphate acyltransferase 1, mitochondrial (GPAM, Q9HCL2); Glycerol-3-phosphate dehydrogenase [NAD(+)], cytoplasmic (GPD1, P21695); 1-acyl-sn-glycerol-3-phosphate acyltransferase alpha (AGPAT1, Q99943); Diacylglycerol O-acyltransferase 1 (DGAT1, O75907); Phosphatidate phosphatase LPIN1 (LPIN1, Q14693)

Metabolites
Coenzyme A; DG(15:0/18:3(9Z,12Z,15Z)/0:0); Dihydroxyacetone phosphate; Docosahexaenoyl-CoA; Glycerol 3-phosphate; Hydrogen Ion; LPA(15:0/0:0); NAD; NADH; PA(15:0/18:3(9Z,12Z,15Z)); Pentadecanoyl-CoA; Phosphate; TG(15:0/18:3(9Z,12Z,15Z)/22:6(4Z,7Z,10Z,13Z,16Z,19Z)); Water; alpha-Linolenoyl-CoA

References
PMID 18238778, PMID 21873652, PMID 16214399, PMID 8944226, PMID 24549054, PMID 7772607, PMID 14702039, PMID 17974005